Cardiolipin Biosynthesis CL(a-13:0/i-12:0/a-25:0/i-18:0) (SMP0045358, PW046264)

Organism: Homo sapiens
Category: Disease

Steps:
1. NADH + Dihydroxyacetone phosphate + Hydrogen Ion => NAD + Glycerol 3-phosphate; enzyme: Glycerol-3-phosphate dehydrogenase [NAD(+)], cytoplasmic (GPD1)
2. Anteisotridecanoyl-CoA + Glycerol 3-phosphate => Coenzyme A + LPA(a-13:0/0:0); enzyme: Glycerol-3-phosphate acyltransferase 1, mitochondrial (GPAM)
3. Isododecanoyl-CoA + LPA(a-13:0/0:0) => Coenzyme A + PA(a-13:0/i-12:0); enzyme: 1-acyl-sn-glycerol-3-phosphate acyltransferase epsilon (AGPAT5)
4. PA(a-13:0/i-12:0) + Cytidine triphosphate => CDP-DG(a-13:0/i-12:0) + Pyrophosphate; enzyme: Phosphatidate cytidylyltransferase 2 (CDS2); EC 2.7.7.41
5. CDP-DG(a-13:0/i-12:0) + Glycerol 3-phosphate => Cytidine monophosphate + PGP(a-13:0/i-12:0); enzyme: CDP-diacylglycerol--glycerol-3-phosphate 3-phosphatidyltransferase, mitochondrial (PGS1); EC 2.7.8.5
6. Water + PGP(a-13:0/i-12:0) => PG(a-13:0/i-12:0) + Phosphate; enzyme: Phosphatidylglycerophosphatase and protein-tyrosine phosphatase 1 (PTPMT1)
7. CDP-DG(a-25:0/i-18:0) + PG(a-13:0/i-12:0) => Cytidine monophosphate + CL(a-13:0/i-12:0/a-25:0/i-18:0); enzyme: Cardiolipin synthase (CRLS1)

Linked pathways:
Glycolysis via Dihydroxyacetone phosphate

Proteins:
Phosphatidate cytidylyltransferase 2 (CDS2, O95674); Cardiolipin synthase (CRLS1, Q9UJA2); CDP-diacylglycerol--glycerol-3-phosphate 3-phosphatidyltransferase, mitochondrial (PGS1, Q32NB8); Glycerol-3-phosphate acyltransferase 1, mitochondrial (GPAM, Q9HCL2); Glycerol-3-phosphate dehydrogenase [NAD(+)], cytoplasmic (GPD1, P21695); Phosphatidylglycerophosphatase and protein-tyrosine phosphatase 1 (PTPMT1, Q8WUK0); 1-acyl-sn-glycerol-3-phosphate acyltransferase epsilon (AGPAT5, Q9NUQ2)

Metabolites:
Anteisotridecanoyl-CoA; CDP-DG(a-13:0/i-12:0); CDP-DG(a-25:0/i-18:0); CL(a-13:0/i-12:0/a-25:0/i-18:0); Coenzyme A; Cytidine monophosphate; Cytidine triphosphate; Dihydroxyacetone phosphate; Glycerol 3-phosphate; Hydrogen Ion; Isododecanoyl-CoA; LPA(a-13:0/0:0); NAD; NADH; PA(a-13:0/i-12:0); PG(a-13:0/i-12:0); PGP(a-13:0/i-12:0); Phosphate; Pyrophosphate; Water

Summary:
Cardiolipin (CL) is an important component of the inner mitochondrial membrane where it constitutes about 20% of the total lipid composition. It is essential for the optimal function of numerous enzymes that are involved in mitochondrial energy metabolism. (Wikipedia) Cardiolipin biosynthesis occurs mainly in the mitochondria, but there also exists an alternative synthesis route for CDP-diacylglycerol that takes place in the endoplasmic reticulum. This second route may supplement this pathway. All membrane-localized enzymes are coloured dark green in the image. First, dihydroxyacetone phosphate (or glycerone phosphate) from glycolysis is used by the cytosolic enzyme glycerol-3-phosphate dehydrogenase [NAD(+)] to synthesize sn-glycerol 3-phosphate. Second, the mitochondrial outer membrane enzyme glycerol-3-phosphate acyltransferase esterifies an acyl-group to the sn-1 position of sn-glycerol 3-phosphate to form 1-acyl-sn-glycerol 3-phosphate (lysophosphatidic acid or LPA). Third, the enzyme 1-acyl-sn-glycerol-3-phosphate acyltransferase converts LPA into phosphatidic acid (PA or 1,2-diacyl-sn-glycerol 3-phosphate) by esterifying an acyl-group to the sn-2 position of the glycerol backbone. PA is then transferred to the inner mitochondrial membrane to continue cardiolipin synthesis. Fourth, magnesium-dependent phosphatidate cytidylyltransferase catalyzes the conversion of PA into CDP-diacylglycerol. Fifth, CDP-diacylglycerol--glycerol-3-phosphate 3-phosphatidyltransferase synthesizes phosphatidylglycerophosphate (PGP). Sixth, phosphatidylglycerophosphatase and protein-tyrosine phosphatase dephosphorylates PGP to form phosphatidylglycerol (PG). Last, cardiolipin synthase catalyzes the synthesis of cardiolipin by transferring a phosphatidyl group from a second CDP-diacylglycerol to PG. It requires a divalent metal cation cofactor. Newly synthesized cardiolipins undergo remodeling, a process carried out by the enzyme tafazzin. A mutated tafazzin gene disrupts this post-synthetic remodeling and causes Barth syndrome (BTHS), an X-linked human disease (PMID: 16973164). BTHS patients seem to lack acyl specificity and consequently, many potential cardiolipin species can exist (PMID: 16226238).

References:
PMID 16678169, PMID 21173190, PMID 22409430, PMID 18238778, PMID 16460752, PMID 24549054, PMID 7772607, PMID 14702039, PMID 17974005